long chain fatty acid ester synthesis (engineered) in an organism or community that the file does not name
Subsystem of Cecum.out.p_ctg.gfa.seq.fa.len.linear.fa.bin.510 (ParkinsonLab/ChickenGIT_modeling), a genome-scale metabolic model of an organism or community that the file does not name. It holds 33 reactions.

- ATP + CoA + Butyrate → PPi + H+ + AMP + Butyryl-CoA in the cytosol. Butanoate:CoA ligase (AMP-forming) (EC 6.2.1.3), no gene assigned. KEGG R01176; MetaNetX MNXR106852.
- ATP + CoA + Palmitate → PPi + H+ + AMP + Palmitoyl-CoA in the cytosol. Palmitate:CoA ligase (AMP-forming) (EC 6.2.1.3), no gene assigned. KEGG R01280; MetaNetX MNXR99153.
- ATP + CoA + fa1 → PPi + AMP + fa1coa in the cytosol. FACOAL140(ISO) (EC 6.2.1.3), no gene assigned.
- ATP + CoA + fa4 → PPi + AMP + fa4coa in the cytosol. FACOAL150(anteiso) (EC 6.2.1.3), no gene assigned.
- ATP + CoA + fa3 → PPi + AMP + fa3coa in the cytosol. FACOAL150(ISO) (EC 6.2.1.3), no gene assigned.
- ATP + CoA + fa6 → PPi + AMP + fa6coa in the cytosol. FACOAL160(ISO) (EC 6.2.1.3), no gene assigned.
- ATP + CoA + fa12 → PPi + AMP + fa12coa in the cytosol. FACOAL170(anteiso) (EC 6.2.1.3), no gene assigned.
- ATP + CoA + fa11 → PPi + AMP + fa11coa in the cytosol. FACOAL170(ISO) (EC 6.2.1.3), no gene assigned.
- ATP + CoA + Myristic acid → PPi + H+ + AMP + Myristoyl-CoA in the cytosol. acyl-coenzyme A ligase (EC 6.2.1.3), no gene assigned.
- ATP [cytosol] + CoA [cytosol] + H+ [extracellular space] + Decanoate [extracellular space] → PPi [cytosol] + 2 H+ [cytosol] + AMP [cytosol] + Decanoyl-CoA [cytosol]. fatty-acid-CoA ligase (decanoate transport via vectoral Co-A coupling) (EC 6.2.1.3), no gene assigned.
- ATP [cytosol] + CoA [cytosol] + H+ [extracellular space] + ddca [extracellular space] → PPi [cytosol] + 2 H+ [cytosol] + AMP [cytosol] + Lauroyl-CoA [cytosol]. fatty-acid-CoA ligase (dodecanoate transport via vectoral Co-A coupling) (EC 6.2.1.3), no gene assigned.
- ATP [cytosol] + CoA [cytosol] + H+ [extracellular space] + Myristic acid [extracellular space] → PPi [cytosol] + 2 H+ [cytosol] + AMP [cytosol] + Myristoyl-CoA [cytosol]. fatty-acid-CoA ligase (tetradecanoate transport via vectoral Co-A coupling) (EC 6.2.1.3), no gene assigned.
- ATP [cytosol] + CoA [cytosol] + H+ [extracellular space] + tetradecenoate [extracellular space] → PPi [cytosol] + H+ [cytosol] + AMP [cytosol] + Tetradecenoyl-CoA [cytosol]. fatty-acid-CoA ligase (tetradecenoate transport via vectoral Co-A coupling) (EC 6.2.1.3), no gene assigned.
- ATP [cytosol] + CoA [cytosol] + H+ [extracellular space] + Palmitate [extracellular space] → PPi [cytosol] + 2 H+ [cytosol] + AMP [cytosol] + Palmitoyl-CoA [cytosol]. fatty-acid-CoA ligase (hexadecanoate transport via vectoral Co-A coupling) (EC 6.2.1.3), no gene assigned.
- ATP [cytosol] + CoA [cytosol] + H+ [extracellular space] + hexadecenoate [extracellular space] → PPi [cytosol] + H+ [cytosol] + AMP [cytosol] + Hexadecenoyl-CoA [cytosol]. fatty-acid-CoA ligase (hexadecenoate transport via vectoral Co-A coupling) (EC 6.2.1.3), no gene assigned.
- ATP [cytosol] + CoA [cytosol] + H+ [extracellular space] + ocdca [extracellular space] → PPi [cytosol] + 2 H+ [cytosol] + AMP [cytosol] + strcoa [cytosol]. fatty-acid-CoA ligase (octadecanoate transport via vectoral Co-A coupling) (EC 6.2.1.3), no gene assigned.
- ATP [cytosol] + CoA [cytosol] + H+ [extracellular space] + octadecenoate [extracellular space] → PPi [cytosol] + H+ [cytosol] + AMP [cytosol] + Octadecenoyl-CoA [cytosol]. fatty-acid-CoA ligase (octadecenoate transport via vectoral Co-A coupling) (EC 6.2.1.3), no gene assigned.
- ATP [cytosol] + CoA [cytosol] + H+ [extracellular space] + Hexanoate [extracellular space] → PPi [cytosol] + 2 H+ [cytosol] + AMP [cytosol] + Hexanoyl-CoA [cytosol]. fatty-acid-CoA ligase (hexanoate transport via vectoral Co-A coupling) (EC 6.2.1.3), no gene assigned.
- ATP [cytosol] + CoA [cytosol] + H+ [extracellular space] + octanoate [extracellular space] → PPi [cytosol] + 2 H+ [cytosol] + AMP [cytosol] + Octanoyl-CoA [cytosol]. fatty-acid-CoA ligase (octanoate transport via vectoral Co-A coupling) (EC 6.2.1.3), no gene assigned.
- ATP + CoA + octanoate → PPi + H+ + AMP + Octanoyl-CoA in the cytosol. octanoyl-CoA ligase (EC 6.2.1.3), no gene assigned. MetaNetX MNXR99205.
- ATP + CoA + octadecynoate → PPi + AMP + Octadecynoyl-CoA in the cytosol. fatty-acid--CoA ligase (octadecynoate) (EC 6.2.1.3), no gene assigned.
- ATP + CoA + ocdca → PPi + H+ + AMP + strcoa in the cytosol. acyl-coenzyme A ligase (EC 6.2.1.3), no gene assigned. MetaNetX MNXR99164.
- ATP + CoA + ddca → PPi + H+ + AMP + Lauroyl-CoA in the cytosol. acyl-coenzyme A ligase (EC 6.2.1.3), no gene assigned. MetaNetX MNXR120051.
- ATP + CoA + Decanoate → PPi + H+ + AMP + Decanoyl-CoA in the cytosol. fatty-acid--CoA ligase (decanoate), peroxisomal (EC 6.2.1.3), no gene assigned. MetaNetX MNXR118203.
- ATP + CoA + Fatty acid (Iso-C16:1) ⇌ PPi + H+ + AMP + Iso-C16:1 CoA in the cytosol. fatty-acid--CoA ligase (Iso-C16:1) (EC 6.2.1.3), no gene assigned.
- ATP + CoA + Fatty acid (Anteiso-C17:1) ⇌ PPi + H+ + AMP + Anteiso-C17:1 CoA in the cytosol. fatty-acid--CoA ligase (anteiso-C17:1) (EC 6.2.1.3), no gene assigned.
- ATP + CoA + Fatty acid (Iso-C17:1) ⇌ PPi + H+ + AMP + Iso-C17:1 CoA in the cytosol. fatty-acid--CoA ligase (Iso-C17:1) (EC 6.2.1.3), no gene assigned.
- ATP + CoA + fa1 → PPi + AMP + Iso-C14:0 CoA in the cytosol. fatty-acid--CoA ligase (Iso-C14:0) (EC 6.2.1.3), no gene assigned.
- ATP + CoA + fa4 → PPi + AMP + Anteiso-C15:0 CoA in the cytosol. fatty-acid--CoA ligase (anteiso-C15:0) (EC 6.2.1.3), no gene assigned.
- ATP + CoA + fa3 → PPi + AMP + Iso-C15:0 CoA in the cytosol. fatty-acid--CoA ligase (Iso-C15:0) (EC 6.2.1.3), no gene assigned.
- ATP + CoA + fa6 → PPi + AMP + Iso-C16:0 CoA in the cytosol. fatty-acid--CoA ligase (Iso-C16:0) (EC 6.2.1.3), no gene assigned.
- ATP + CoA + fa11 → PPi + AMP + Iso-C17:0 CoA in the cytosol. fatty-acid--CoA ligase (Iso-C17:0) (EC 6.2.1.3), no gene assigned.
- ATP + CoA + Oleate → PPi + H+ + AMP + cis-octadec-9-enoyl-coa in the cytosol. acyl coa transferase (c18:1(c9)) (EC 6.2.1.3), no gene assigned. MetaNetX MNXR122919.